E. coli iJR904 (bioasp/meneco-pp), a genome-scale metabolic model of an organism or community that the file does not name: subsystems with one or two reactions
The model file names no subsystems; reactions are grouped by the subsystem or pathway that their identifiers have in BiGG, VMH, KEGG or MetaCyc, so a group may be only a fragment of its pathway.

Alternate Carbon
1. Aconitate isomerase (spontaneous) (ACONIs), EC 5.3.3.7
   acon-T <=> acon-C  (cytosol)
2. Trans-aconitate methyltransferase (ACONMT), EC 2.1.1.144
   acon-T + S-Adenosyl-L-methionine => E-3-carboxy-2-pentenedioate 6-methyl ester + S-Adenosyl-L-homocysteine  (cytosol)

Glycine, serine and threonine metabolism
1. Betaine-aldehyde dehydrogenase (BETALDHx), EC 1.2.1.8
   Betaine aldehyde + H2O + NAD+ => 2 H+ + Glycine betaine + NADH  (cytosol)

Alternate Carbon and Nitrogen source, Amines and Polyamines Metabolism
1. Betaine-aldehyde dehydrogenase (BETALDHy), EC 1.2.1.8
   Betaine aldehyde + H2O + NADP+ => 2 H+ + NADPH + Glycine betaine  (cytosol)

ROS Detoxification
1. Catalase (CAT), EC 1.11.1.21, 1.11.1.6
   2 Hydrogen peroxide => 2 H2O + O2  (cytosol)
2. Superoxide dismutase (SPODM), EC 1.15.1.1
   2 H+ + 2 Superoxide anion => Hydrogen peroxide + O2  (cytosol)

Other Amino Acid Metabolism
1. Choline dehydrogenase (CHOLD), EC 1.1.1, 1.1.1.1
   Choline C5H14NO + NAD+ => Betaine aldehyde + H+ + NADH  (cytosol)

Sulfite metabolism
1. Cyanide sulfurtransferase (CYANST), EC 2.8.1.1
   Hydrogen cyanide + Thiosulfate => Sulfite + Thiocyanate + H+  (cytosol)

Iron uptake and metabolism
1. Flavodoxin reductase (NADPH) (FLDR2)
   2 Flavodoxin semi oxidized + NADPH => NADP+ + H+ + 2 Flavodoxin reduced  (cytosol)

Glyoxylate Metabolism
1. Glycerate kinase (GLYCK), EC 2.7.1.31
   ATP C10H12N5O13P3 + (R)-Glycerate => ADP C10H12N5O10P2 + H+ + 3-Phospho-D-glycerate  (cytosol)
2. Glycolate dehydrogenase (NAD) (GLYCLTDx), EC 1.1.1.26, 1.1.1.29, 1.1.1.79
   Glyoxylate + H+ + NADH => NAD+ + Glycolate C2H3O3  (cytosol)

Glutathione metabolism
1. Glutathione peridoxase (GTHPi), EC 1.11.1.9
   2 Reduced glutathione + Hydrogen peroxide => 2 H2O + Oxidized glutathione  (cytosol)

Butanoate metabolism
1. HCO3 equilibration reaction (HCO3E), EC 4.2.1.1
   CO2 + H2O <=> H+ + Bicarbonate  (cytosol)

Biomass and maintenance functions
1. Nucleoside-triphosphatase (ATP) (NTP1), EC 3.6.1.15, 3.6.1.3, 3.6.1.5
   ATP C10H12N5O13P3 + H2O => ADP C10H12N5O10P2 + H+ + Phosphate  (cytosol)

Respiration
1. PPK2r
   ATP C10H12N5O13P3 + Diphosphate <=> ADP C10H12N5O10P2 + Inorganic triphosphate  (cytosol)
2. PPKr
   ATP C10H12N5O13P3 + Phosphate <=> ADP C10H12N5O10P2 + Diphosphate  (cytosol)

Selenoamino acid metabolism
1. Selenophosphate synthase (SELNPS), EC 2.7.9.3
   ATP C10H12N5O13P3 + H2O + Selenide => Selenophosphate + Phosphate + AMP C10H12N5O7P  (cytosol)

Sulfur metabolism
1. SULRi
   5 H+ + 3 NADPH + Sulfite => Hydrogen sulfide + 3 NADP+ + 3 H2O  (cytosol)

Cofactor and Prosthetic Group Metabolism
1. Hydrogen peroxide reductase (thioredoxin) (THIORDXi), EC 1.11.1.15, 1.11.1.16
   Hydrogen peroxide + Reduced thioredoxin => 2 H2O + Oxidized thioredoxin  (cytosol)

Glycine, serine, alanine, and threonine metabolism
1. THRA2i
   athr-L => Acetaldehyde + Glycine  (cytosol)

Nucleotides and nucleic acids
1. Uricase (URIC), EC 1.7.3.3
   2 H2O + O2 + Urate C5H4N4O3 => CO2 + Hydrogen peroxide + Allantoin  (cytosol)